Glycine and Serine Metabolism in an organism or community that the file does not name
Subsystem of SRR9274662.asm1 (Gibbons-Lab/2021_microbiome_course_data), a genome-scale metabolic model of an organism or community that the file does not name. It holds 14 reactions and 18 genes.
The model file names no subsystems; reactions are grouped by the subsystem or pathway that their identifiers have in BiGG, VMH, KEGG or MetaCyc, so a group may be only a fragment of its pathway.

1. (S)-alpha-hydroxyglutarate dehydrogenase, EC 1.1.1.272, 1.1.1.399
   (S)-2-Hydroxyglutarate + Nicotinamide adenine dinucleotide <=> 2-Oxoglutarate + H+ + Nicotinamide adenine dinucleotide - reduced  (cytosol)
   Genes: k141_90_186

2. D-serine dehydrogenase
   Nicotinamide adenine dinucleotide phosphate + D-Serine <=> 2-Aminomalonate semialdehyde + H+ + Nicotinamide adenine dinucleotide phosphate - reduced  (cytosol)
   Genes: k141_90_256

3. L-serine dehydrogenase, EC 1.1.1.276
   Nicotinamide adenine dinucleotide phosphate + L-Serine <=> 2-Aminomalonate semialdehyde + H+ + Nicotinamide adenine dinucleotide phosphate - reduced  (cytosol)
   Genes: k141_90_256

4. Glycerate kinase, EC 2.7.1.165, 2.7.1.31
   ATP + (R)-Glycerate => D-Glycerate 2-phosphate + ADP + H+  (cytosol)
   Genes: k141_34_166 or k141_90_238

5. Homoserine dehydrogenase  NADH   irreversible, EC 1.1.1.3
   L-Aspartate 4-semialdehyde + H+ + Nicotinamide adenine dinucleotide - reduced => L-Homoserine + Nicotinamide adenine dinucleotide  (cytosol)
   Genes: k141_79_28

6. Phosphoglycerate dehydrogenase, EC 1.1.1.95
   3-Phospho-D-glycerate + Nicotinamide adenine dinucleotide => 3-Phosphohydroxypyruvate + H+ + Nicotinamide adenine dinucleotide - reduced  (cytosol)
   Genes: k141_109_139 or k141_84_47 or k141_90_186 or k141_90_248 or (k141_84_47 and k141_90_186)

7. Phosphoserine transaminase, EC 2.6.1.52
   3-Phosphohydroxypyruvate + L-Glutamate => 2-Oxoglutarate + O-Phospho-L-serine  (cytosol)
   Genes: k141_105_261 or k141_90_249

8. Phosphoserine phosphatase (L-serine), EC 3.1.3.3
   H2O + O-Phospho-L-serine => Phosphate + L-Serine  (cytosol)
   Genes: k141_12_143 or (k141_12_143 and k141_69_25)

9. Glycine hydroxymethyltransferase, reversible, EC 2.1.2.1
   L-Serine + 5,6,7,8-Tetrahydrofolate <=> Glycine + H2O + 5,10-Methylenetetrahydrofolate  (cytosol)
   Genes: k141_12_18

10. Glycine C-acetyltransferase, EC 2.3.1.29, 2.3.1.37
   Acetyl-CoA + Glycine <=> L-2-Amino-3-oxobutanoate + Coenzyme A  (cytosol)
   Genes: k141_29_32

11. L-serine deaminase, EC 4.3.1.15, 4.3.1.17, 4.3.1.19
   L-Serine => Ammonium + Pyruvate  (cytosol)
   Genes: k141_63_57 or k141_97_9

12. Phospho-L-serine phosphatase (periplasmic), EC 3.1.3.3
   H2O + O-Phospho-L-serine => Phosphate + L-Serine  (periplasm)
   Genes: k141_69_45

13. D-serine deaminase, EC 4.3.1.18
   D-Serine => Ammonium + Pyruvate  (cytosol)
   Genes: k141_97_9

14. L-threonine dehydrogenase, EC 1.1.1.103
   Nicotinamide adenine dinucleotide + L-Threonine => L-2-Amino-3-oxobutanoate + H+ + Nicotinamide adenine dinucleotide - reduced  (cytosol)
   Genes: k141_29_31

Genes: k141_90_186, k141_90_256, k141_12_18, k141_29_32, k141_34_166, k141_90_238, k141_79_28, k141_109_139, k141_84_47, k141_90_248, k141_105_261, k141_90_249, k141_12_143, k141_69_25, k141_69_45, k141_97_9, k141_63_57, k141_29_31